A KEGG organism pathway
Organism: Sagittula sp. MA-2 (Prokaryotes > Bacteria > Alphaproteobacteria > Sagittula) (part 1 of 9)
Derived from the reference map by orthology, which does not show that the pathway is active here.

## Reaction sequence 1
Step 1: Acetyl-[acyl-carrier protein] + Malonyl-[acyl-carrier protein] <=> Acetoacetyl-[acp]. Acetyl-[acyl-carrier protein] + Malonyl-[acyl-carrier protein] <=> Acetoacetyl-[acp] + CO2 + Acyl-carrier protein (R04355, EC 2.3.1.179, 2.3.1.41). Catalysed by 3-oxoacyl-[acyl-carrier-protein] synthase I: fabB (QNI11_01500); 3-oxoacyl-[acyl-carrier-protein] synthase II: fabF (QNI11_08615).
Step 2: Acetoacetyl-[acp] <=> (3R)-3-Hydroxybutanoyl-[acyl-carrier protein]. (3R)-3-Hydroxybutanoyl-[acyl-carrier protein] + NADP+ <=> Acetoacetyl-[acp] + NADPH + H+ (R04533, EC 1.1.1.100). Catalysed by 3-oxoacyl-[acyl-carrier protein] reductase: fabG (QNI11_07765), QNI11_08365, QNI11_13520, QNI11_18720, QNI11_26175, QNI11_27165.
Step 3: (3R)-3-Hydroxybutanoyl-[acyl-carrier protein] <=> But-2-enoyl-[acyl-carrier protein]. (3R)-3-Hydroxybutanoyl-[acyl-carrier protein] <=> But-2-enoyl-[acyl-carrier protein] + H2O (R04428, EC 4.2.1.59). Catalysed by 3-hydroxyacyl-[acyl-carrier protein] dehydratase / trans-2-decenoyl-[acyl-carrier protein] isomerase: fabA (QNI11_01485); 3-hydroxyacyl-[acyl-carrier-protein] dehydratase: fabZ (QNI11_11255).
Step 4: But-2-enoyl-[acyl-carrier protein] <=> Butyryl-[acp]. Butyryl-[acp] + NAD+ <=> But-2-enoyl-[acyl-carrier protein] + NADH + H+ (R04429, EC 1.3.1.9). Catalysed by enoyl-[acyl-carrier protein] reductase I: QNI11_01505, fabI (QNI11_09590). Alternatively: Butyryl-[acp] + NADP+ <=> But-2-enoyl-[acyl-carrier protein] + NADPH + H+ (R04430, EC 1.3.1.10). Catalysed by enoyl-[acyl-carrier protein] reductase I: QNI11_01505, fabI.
Step 5: Butyryl-[acp] + Malonyl-[acyl-carrier protein] <=> 3-Oxohexanoyl-[acp]. Butyryl-[acp] + Malonyl-[acyl-carrier protein] <=> 3-Oxohexanoyl-[acp] + CO2 + Acyl-carrier protein (R04952, EC 2.3.1.179, 2.3.1.41). Catalysed by 3-oxoacyl-[acyl-carrier-protein] synthase I: fabB; 3-oxoacyl-[acyl-carrier-protein] synthase II: fabF.
Step 6: 3-Oxohexanoyl-[acp] <=> (3R)-3-Hydroxyhexanoyl-[acyl-carrier protein]. (3R)-3-Hydroxyhexanoyl-[acyl-carrier protein] + NADP+ <=> 3-Oxohexanoyl-[acp] + NADPH + H+ (R04953, EC 1.1.1.100). Catalysed by 3-oxoacyl-[acyl-carrier protein] reductase: fabG, QNI11_08365, QNI11_13520, QNI11_18720, QNI11_26175, QNI11_27165.
Step 7: (3R)-3-Hydroxyhexanoyl-[acyl-carrier protein] <=> trans-Hex-2-enoyl-[acp]. (3R)-3-Hydroxyhexanoyl-[acyl-carrier protein] <=> trans-Hex-2-enoyl-[acp] + H2O (R04954, EC 4.2.1.59). Catalysed by 3-hydroxyacyl-[acyl-carrier protein] dehydratase / trans-2-decenoyl-[acyl-carrier protein] isomerase: fabA; 3-hydroxyacyl-[acyl-carrier-protein] dehydratase: fabZ.
Step 8: trans-Hex-2-enoyl-[acp] <=> Hexanoyl-[acp]. Hexanoyl-[acp] + NAD+ <=> trans-Hex-2-enoyl-[acp] + NADH + H+ (R04955, EC 1.3.1.9). Catalysed by enoyl-[acyl-carrier protein] reductase I: QNI11_01505, fabI. Alternatively: Hexanoyl-[acp] + NADP+ <=> trans-Hex-2-enoyl-[acp] + NADPH + H+ (R04956, EC 1.3.1.10). Catalysed by enoyl-[acyl-carrier protein] reductase I: QNI11_01505, fabI.
Step 9: Hexanoyl-[acp] + Malonyl-[acyl-carrier protein] <=> 3-Oxooctanoyl-[acp]. Hexanoyl-[acp] + Malonyl-[acyl-carrier protein] <=> 3-Oxooctanoyl-[acp] + CO2 + Acyl-carrier protein (R04957, EC 2.3.1.179, 2.3.1.41). Catalysed by 3-oxoacyl-[acyl-carrier-protein] synthase I: fabB; 3-oxoacyl-[acyl-carrier-protein] synthase II: fabF.
Step 10: 3-Oxooctanoyl-[acp] <=> (3R)-3-Hydroxyoctanoyl-[acyl-carrier protein]. (3R)-3-Hydroxyoctanoyl-[acyl-carrier protein] + NADP+ <=> 3-Oxooctanoyl-[acp] + NADPH + H+ (R04536, EC 1.1.1.100). Catalysed by 3-oxoacyl-[acyl-carrier protein] reductase: fabG, QNI11_08365, QNI11_13520, QNI11_18720, QNI11_26175, QNI11_27165.
Step 11: (3R)-3-Hydroxyoctanoyl-[acyl-carrier protein] <=> trans-Oct-2-enoyl-[acp]. (3R)-3-Hydroxyoctanoyl-[acyl-carrier protein] <=> trans-Oct-2-enoyl-[acp] + H2O (R04537, EC 4.2.1.59). Catalysed by 3-hydroxyacyl-[acyl-carrier protein] dehydratase / trans-2-decenoyl-[acyl-carrier protein] isomerase: fabA; 3-hydroxyacyl-[acyl-carrier-protein] dehydratase: fabZ.
Step 12: trans-Oct-2-enoyl-[acp] <=> Octanoyl-[acp]. Octanoyl-[acp] + NAD+ <=> trans-Oct-2-enoyl-[acp] + NADH + H+ (R04958, EC 1.3.1.9). Catalysed by enoyl-[acyl-carrier protein] reductase I: QNI11_01505, fabI. Alternatively: Octanoyl-[acp] + NADP+ <=> trans-Oct-2-enoyl-[acp] + NADPH + H+ (R04959, EC 1.3.1.10). Catalysed by enoyl-[acyl-carrier protein] reductase I: QNI11_01505, fabI.
Step 13: Octanoyl-[acp] + Malonyl-[acyl-carrier protein] <=> 3-Oxodecanoyl-[acp]. Octanoyl-[acp] + Malonyl-[acyl-carrier protein] <=> 3-Oxodecanoyl-[acp] + CO2 + Acyl-carrier protein (R04960, EC 2.3.1.179, 2.3.1.41). Catalysed by 3-oxoacyl-[acyl-carrier-protein] synthase I: fabB; 3-oxoacyl-[acyl-carrier-protein] synthase II: fabF.
Step 14: 3-Oxodecanoyl-[acp] <=> (3R)-3-Hydroxydecanoyl-[acyl-carrier protein]. (3R)-3-Hydroxydecanoyl-[acyl-carrier protein] + NADP+ <=> 3-Oxodecanoyl-[acp] + NADPH (R04534, EC 1.1.1.100). Catalysed by 3-oxoacyl-[acyl-carrier protein] reductase: fabG, QNI11_08365, QNI11_13520, QNI11_18720, QNI11_26175, QNI11_27165.
Step 15: (3R)-3-Hydroxydecanoyl-[acyl-carrier protein] <=> trans-Dec-2-enoyl-[acp]. (3R)-3-Hydroxydecanoyl-[acyl-carrier protein] <=> trans-Dec-2-enoyl-[acp] + H2O (R04535, EC 4.2.1.59). Catalysed by 3-hydroxyacyl-[acyl-carrier protein] dehydratase / trans-2-decenoyl-[acyl-carrier protein] isomerase: fabA; 3-hydroxyacyl-[acyl-carrier-protein] dehydratase: fabZ.
Step 16: trans-Dec-2-enoyl-[acp] <=> Decanoyl-[acp]. Decanoyl-[acp] + NAD+ <=> trans-Dec-2-enoyl-[acp] + NADH + H+ (R04961, EC 1.3.1.9). Catalysed by enoyl-[acyl-carrier protein] reductase I: QNI11_01505, fabI. Alternatively: Decanoyl-[acp] + NADP+ <=> trans-Dec-2-enoyl-[acp] + NADPH + H+ (R04962, EC 1.3.1.10). Catalysed by enoyl-[acyl-carrier protein] reductase I: QNI11_01505, fabI.
Step 17: Decanoyl-[acp] + Malonyl-[acyl-carrier protein] <=> 3-Oxododecanoyl-[acp]. Decanoyl-[acp] + Malonyl-[acyl-carrier protein] <=> 3-Oxododecanoyl-[acp] + CO2 + Acyl-carrier protein (R04963, EC 2.3.1.179, 2.3.1.41). Catalysed by 3-oxoacyl-[acyl-carrier-protein] synthase I: fabB; 3-oxoacyl-[acyl-carrier-protein] synthase II: fabF.
Step 18: 3-Oxododecanoyl-[acp] <=> (3R)-3-Hydroxydodecanoyl-[acyl-carrier protein]. (3R)-3-Hydroxydodecanoyl-[acyl-carrier protein] + NADP+ <=> 3-Oxododecanoyl-[acp] + NADPH + H+ (R04964, EC 1.1.1.100). Catalysed by 3-oxoacyl-[acyl-carrier protein] reductase: fabG, QNI11_08365, QNI11_13520, QNI11_18720, QNI11_26175, QNI11_27165.
Step 19: (3R)-3-Hydroxydodecanoyl-[acyl-carrier protein] <=> trans-Dodec-2-enoyl-[acp]. (3R)-3-Hydroxydodecanoyl-[acyl-carrier protein] <=> trans-Dodec-2-enoyl-[acp] + H2O (R04965, EC 4.2.1.59). Catalysed by 3-hydroxyacyl-[acyl-carrier protein] dehydratase / trans-2-decenoyl-[acyl-carrier protein] isomerase: fabA; 3-hydroxyacyl-[acyl-carrier-protein] dehydratase: fabZ.
Step 20: trans-Dodec-2-enoyl-[acp] <=> Dodecanoyl-[acyl-carrier protein]. Dodecanoyl-[acyl-carrier protein] + NAD+ <=> trans-Dodec-2-enoyl-[acp] + NADH + H+ (R04724, EC 1.3.1.9). Catalysed by enoyl-[acyl-carrier protein] reductase I: QNI11_01505, fabI. Alternatively: Dodecanoyl-[acyl-carrier protein] + NADP+ <=> trans-Dodec-2-enoyl-[acp] + NADPH + H+ (R04725, EC 1.3.1.10). Catalysed by enoyl-[acyl-carrier protein] reductase I: QNI11_01505, fabI.
Step 21: Dodecanoyl-[acyl-carrier protein] + Malonyl-[acyl-carrier protein] <=> 3-Oxotetradecanoyl-[acp]. Dodecanoyl-[acyl-carrier protein] + Malonyl-[acyl-carrier protein] <=> 3-Oxotetradecanoyl-[acp] + CO2 + Acyl-carrier protein (R04726, EC 2.3.1.179, 2.3.1.41). Catalysed by 3-oxoacyl-[acyl-carrier-protein] synthase I: fabB; 3-oxoacyl-[acyl-carrier-protein] synthase II: fabF.
Step 22: 3-Oxotetradecanoyl-[acp] <=> (3R)-3-Hydroxytetradecanoyl-[acyl-carrier protein]. (3R)-3-Hydroxytetradecanoyl-[acyl-carrier protein] + NADP+ <=> 3-Oxotetradecanoyl-[acp] + NADPH + H+ (R04566, EC 1.1.1.100). Catalysed by 3-oxoacyl-[acyl-carrier protein] reductase: fabG, QNI11_08365, QNI11_13520, QNI11_18720, QNI11_26175, QNI11_27165.
Step 23: (3R)-3-Hydroxytetradecanoyl-[acyl-carrier protein] <=> trans-Tetradec-2-enoyl-[acp]. (3R)-3-Hydroxytetradecanoyl-[acyl-carrier protein] <=> trans-Tetradec-2-enoyl-[acp] + H2O (R04568, EC 4.2.1.59). Catalysed by 3-hydroxyacyl-[acyl-carrier protein] dehydratase / trans-2-decenoyl-[acyl-carrier protein] isomerase: fabA; 3-hydroxyacyl-[acyl-carrier-protein] dehydratase: fabZ.
Step 24: trans-Tetradec-2-enoyl-[acp] <=> Tetradecanoyl-[acp]. Tetradecanoyl-[acp] + NAD+ <=> trans-Tetradec-2-enoyl-[acp] + NADH + H+ (R04966, EC 1.3.1.9). Catalysed by enoyl-[acyl-carrier protein] reductase I: QNI11_01505, fabI. Alternatively: Tetradecanoyl-[acp] + NADP+ <=> trans-Tetradec-2-enoyl-[acp] + NADPH + H+ (R04967, EC 1.3.1.10). Catalysed by enoyl-[acyl-carrier protein] reductase I: QNI11_01505, fabI.
Step 25: Tetradecanoyl-[acp] + Malonyl-[acyl-carrier protein] <=> 3-Oxohexadecanoyl-[acp]. Tetradecanoyl-[acp] + Malonyl-[acyl-carrier protein] <=> 3-Oxohexadecanoyl-[acp] + CO2 + Acyl-carrier protein (R04968, EC 2.3.1.179, 2.3.1.41). Catalysed by 3-oxoacyl-[acyl-carrier-protein] synthase I: fabB; 3-oxoacyl-[acyl-carrier-protein] synthase II: fabF.
Step 26: 3-Oxohexadecanoyl-[acp] <=> (3R)-3-Hydroxypalmitoyl-[acyl-carrier protein]. (3R)-3-Hydroxypalmitoyl-[acyl-carrier protein] + NADP+ <=> 3-Oxohexadecanoyl-[acp] + NADPH + H+ (R04543, EC 1.1.1.100). Catalysed by 3-oxoacyl-[acyl-carrier protein] reductase: fabG, QNI11_08365, QNI11_13520, QNI11_18720, QNI11_26175, QNI11_27165.
Step 27: (3R)-3-Hydroxypalmitoyl-[acyl-carrier protein] <=> trans-Hexadec-2-enoyl-[acp]. (3R)-3-Hydroxypalmitoyl-[acyl-carrier protein] <=> trans-Hexadec-2-enoyl-[acp] + H2O (R04544, EC 4.2.1.59). Catalysed by 3-hydroxyacyl-[acyl-carrier protein] dehydratase / trans-2-decenoyl-[acyl-carrier protein] isomerase: fabA; 3-hydroxyacyl-[acyl-carrier-protein] dehydratase: fabZ.
Step 28: trans-Hexadec-2-enoyl-[acp] <=> Hexadecanoyl-[acp]. Hexadecanoyl-[acp] + NAD+ <=> trans-Hexadec-2-enoyl-[acp] + NADH + H+ (R04969, EC 1.3.1.9). Catalysed by enoyl-[acyl-carrier protein] reductase I: QNI11_01505, fabI. Alternatively: Hexadecanoyl-[acp] + NADP+ <=> trans-Hexadec-2-enoyl-[acp] + NADPH + H+ (R04970, EC 1.3.1.10). Catalysed by enoyl-[acyl-carrier protein] reductase I: QNI11_01505, fabI.

## Reaction sequence 2
Step 1: Acetyl-CoA <=> Acetoacetyl-CoA. 2 Acetyl-CoA <=> CoA + Acetoacetyl-CoA (R00238, EC 2.3.1.9). Catalysed by acetyl-CoA C-acetyltransferase: QNI11_02825, QNI11_04130, QNI11_05955, QNI11_16880, QNI11_18340, QNI11_20860.
Step 2: Acetoacetyl-CoA <=> (R)-3-Hydroxybutanoyl-CoA. (R)-3-Hydroxybutanoyl-CoA + NADP+ <=> Acetoacetyl-CoA + NADPH + H+ (R01977, EC 1.1.1.36). Catalysed by acetoacetyl-CoA reductase: phbB (QNI11_18350).
Step 3: (R)-3-Hydroxybutanoyl-CoA <=> Crotonoyl-CoA. (R)-3-Hydroxybutanoyl-CoA <=> Crotonoyl-CoA + H2O (R03027, EC 4.2.1.55). Catalysed by 3-hydroxybutyryl-CoA dehydratase: QNI11_04065.
Step 4: Crotonoyl-CoA <=> (2S)-Ethylmalonyl-CoA. (2S)-Ethylmalonyl-CoA + NADP+ <=> Crotonoyl-CoA + CO2 + NADPH + H+ (R09291, EC 1.3.1.85). Catalysed by crotonyl-CoA carboxylase/reductase: ccrA (QNI11_04665).
Step 5: (2S)-Ethylmalonyl-CoA <=> (2R)-Ethylmalonyl-CoA (R09979, EC 5.1.99.1). Catalysed by methylmalonyl-CoA/ethylmalonyl-CoA epimerase: mce (QNI11_20225).
Step 6: (2R)-Ethylmalonyl-CoA <=> (2S)-Methylsuccinyl-CoA (R09292, EC 5.4.99.63). Catalysed by ethylmalonyl-CoA mutase: QNI11_04660.
Step 7: (2S)-Methylsuccinyl-CoA <=> 2-Methylfumaryl-CoA. (2S)-Methylsuccinyl-CoA + Electron-transferring flavoprotein <=> 2-Methylfumaryl-CoA + Reduced electron-transferring flavoprotein (R09293, EC 1.3.8.12). Catalysed by (2S)-methylsuccinyl-CoA dehydrogenase: QNI11_18205.
Step 8: 2-Methylfumaryl-CoA <=> L-erythro-3-Methylmalyl-CoA. L-erythro-3-Methylmalyl-CoA <=> 2-Methylfumaryl-CoA + H2O (R05076, EC 4.2.1.148). Catalysed by 2-methylfumaryl-CoA hydratase: QNI11_04590.
Step 9: L-erythro-3-Methylmalyl-CoA <=> Propanoyl-CoA + Glyoxylate. Propanoyl-CoA + Glyoxylate <=> L-erythro-3-Methylmalyl-CoA (R00934, EC 4.1.3.24). Catalysed by malyl-CoA/(S)-citramalyl-CoA lyase: QNI11_16165, QNI11_18100.
Step 10: Glyoxylate <=> L-Malyl-CoA. L-Malyl-CoA <=> Acetyl-CoA + Glyoxylate (R00473, EC 4.1.3.24). Catalysed by malyl-CoA/(S)-citramalyl-CoA lyase: QNI11_16165, QNI11_18100.
Step 11: L-Malyl-CoA <=> (S)-Malate. L-Malyl-CoA + H2O <=> (S)-Malate + CoA (R10612, EC 3.1.2.30). Catalysed by (3S)-malyl-CoA thioesterase: QNI11_04575.
Step 12: From the product of step 9: Propanoyl-CoA <=> (S)-Methylmalonyl-CoA. ATP + Propanoyl-CoA + HCO3- <=> ADP + Orthophosphate + (S)-Methylmalonyl-CoA (R01859, EC 6.4.1.3). Catalysed by propionyl-CoA carboxylase alpha subunit: QNI11_07380; propionyl-CoA carboxylase beta subunit: QNI11_07350; acetyl-CoA/propionyl-CoA/long-chain acyl-CoA carboxylase, biotin carboxylase, biotin carboxyl carrier protein: QNI11_26150, QNI11_27140.
Step 13: (S)-Methylmalonyl-CoA <=> (R)-Methylmalonyl-CoA. (R)-Methylmalonyl-CoA <=> (S)-Methylmalonyl-CoA (R02765, EC 5.1.99.1). Catalysed by methylmalonyl-CoA/ethylmalonyl-CoA epimerase: mce.
Step 14: (R)-Methylmalonyl-CoA <=> Succinyl-CoA (R00833, EC 5.4.99.2). Catalysed by methylmalonyl-CoA mutase: scpA (QNI11_07405).

## Reaction sequence 3 (genes listed for only part of it)
Step 1: GTP <=> Formamidopyrimidine nucleoside triphosphate. GTP + H2O <=> Formamidopyrimidine nucleoside triphosphate (R00428, EC 3.5.4.16). Catalysed by GTP cyclohydrolase IB: folE2 (QNI11_14330).
Step 2: Formamidopyrimidine nucleoside triphosphate <=> 2,5-Diaminopyrimidine nucleoside triphosphate. Formamidopyrimidine nucleoside triphosphate + H2O <=> 2,5-Diaminopyrimidine nucleoside triphosphate + Formate (R05046, EC 3.5.4.16). Catalysed by GTP cyclohydrolase IB: folE2.
Step 3: 2,5-Diaminopyrimidine nucleoside triphosphate <=> 2,5-Diamino-6-(5'-triphosphoryl-3',4'-trihydroxy-2'-oxopentyl)-amino-4-oxopyrimidine (R05048, EC 3.5.4.16). Catalysed by GTP cyclohydrolase IB: folE2.
Step 4: 2,5-Diamino-6-(5'-triphosphoryl-3',4'-trihydroxy-2'-oxopentyl)-amino-4-oxopyrimidine <=> 7,8-Dihydroneopterin 3'-triphosphate. 7,8-Dihydroneopterin 3'-triphosphate + H2O <=> 2,5-Diamino-6-(5'-triphosphoryl-3',4'-trihydroxy-2'-oxopentyl)-amino-4-oxopyrimidine (R04639, EC 3.5.4.16). Catalysed by GTP cyclohydrolase IB: folE2.
Step 5: 7,8-Dihydroneopterin 3'-triphosphate <=> Dihydroneopterin phosphate. Reaction R04638. No gene is listed for this step.
Step 6: Dihydroneopterin phosphate <=> 7,8-Dihydroneopterin. Reaction R04621. No gene is listed for this step.
* Alternative to steps 5-6: 7,8-Dihydroneopterin 3'-triphosphate <=> 7,8-Dihydroneopterin. 7,8-Dihydroneopterin 3'-triphosphate + 3 H2O <=> 7,8-Dihydroneopterin + 3 Orthophosphate (R04620, EC 3.1.3.1). Catalysed by alkaline phosphatase: QNI11_20665.
Step 7: 7,8-Dihydroneopterin <=> 6-(Hydroxymethyl)-7,8-dihydropterin. 7,8-Dihydroneopterin <=> Glycolaldehyde + 6-(Hydroxymethyl)-7,8-dihydropterin (R03504, EC 4.1.2.25). Catalysed by 7,8-dihydroneopterin aldolase/epimerase/oxygenase: QNI11_07510.
Step 8: 6-(Hydroxymethyl)-7,8-dihydropterin <=> 6-Hydroxymethyl-7,8-dihydropterin diphosphate. ATP + 6-(Hydroxymethyl)-7,8-dihydropterin <=> AMP + 6-Hydroxymethyl-7,8-dihydropterin diphosphate (R03503, EC 2.7.6.3). Catalysed by 2-amino-4-hydroxy-6-hydroxymethyldihydropteridine diphosphokinase: folK (QNI11_02545).
Step 9: From the product of step 7: 6-(Hydroxymethyl)-7,8-dihydropterin <=> Dihydropteroate. 6-(Hydroxymethyl)-7,8-dihydropterin + 4-Aminobenzoate <=> Dihydropteroate + H2O (R03066, EC 2.5.1.15). Catalysed by dihydropteroate synthase: folP (QNI11_07505).
Step 10: From the product of step 8: 6-Hydroxymethyl-7,8-dihydropterin diphosphate <=> Dihydropteroate. 6-Hydroxymethyl-7,8-dihydropterin diphosphate + 4-Aminobenzoate <=> Diphosphate + Dihydropteroate (R03067, EC 2.5.1.15). Catalysed by dihydropteroate synthase: folP.
Step 11: Dihydropteroate <=> Dihydrofolate. ATP + Dihydropteroate + L-Glutamate <=> ADP + Orthophosphate + Dihydrofolate (R02237, EC 6.3.2.12, 6.3.2.17). Catalysed by dihydrofolate synthase / folylpolyglutamate synthase: QNI11_20520.
Step 12: Dihydrofolate <=> Tetrahydrofolate. Tetrahydrofolate + NAD+ <=> Dihydrofolate + NADH + H+ (R00936, EC 1.5.1.3). Catalysed by dihydrofolate reductase: QNI11_01355. Alternatively: Tetrahydrofolate + NADP+ <=> Dihydrofolate + NADPH + H+ (R00939, EC 1.5.1.3). Catalysed by dihydrofolate reductase: QNI11_01355.

## Reaction sequence 4
Step 1: Acetyl-CoA + Oxaloacetate <=> Citrate. Citrate + CoA <=> Acetyl-CoA + H2O + Oxaloacetate (R00351, EC 2.3.3.1). Catalysed by citrate synthase: gltA (QNI11_09075), QNI11_16855, QNI11_26005, QNI11_27070.
Step 2: Citrate <=> Isocitrate. Citrate <=> cis-Aconitate + H2O (R01325, EC 4.2.1.3). Catalysed by aconitate hydratase A / 2-methylisocitrate dehydratase: acnA (QNI11_13055). Then: Isocitrate <=> cis-Aconitate + H2O (R01900, EC 4.2.1.3). Catalysed by aconitate hydratase A / 2-methylisocitrate dehydratase: acnA. Alternatively: Citrate <=> Isocitrate (R01324, EC 4.2.1.3). Catalysed by aconitate hydratase A / 2-methylisocitrate dehydratase: acnA.
Step 3: Isocitrate <=> 2-Oxoglutarate. Isocitrate + NADP+ <=> Oxalosuccinate + NADPH + H+ (R01899, EC 1.1.1.42). Catalysed by isocitrate dehydrogenase: QNI11_01305, QNI11_09690. Then: Oxalosuccinate <=> 2-Oxoglutarate + CO2 (R00268, EC 1.1.1.42). Catalysed by isocitrate dehydrogenase: QNI11_01305, QNI11_09690. Alternatively: Isocitrate + NADP+ <=> 2-Oxoglutarate + CO2 + NADPH + H+ (R00267, EC 1.1.1.42). Catalysed by isocitrate dehydrogenase: QNI11_01305, QNI11_09690.
Step 4: 2-Oxoglutarate + Enzyme N6-(lipoyl)lysine => [Dihydrolipoyllysine-residue succinyltransferase] S-succinyldihydrolipoyllysine. 2-Oxoglutarate + Thiamin diphosphate <=> 3-Carboxy-1-hydroxypropyl-ThPP + CO2 (R00621, EC 1.2.4.2). Catalysed by 2-oxoglutarate dehydrogenase E1 component: QNI11_04525. Then: 3-Carboxy-1-hydroxypropyl-ThPP + Enzyme N6-(lipoyl)lysine <=> [Dihydrolipoyllysine-residue succinyltransferase] S-succinyldihydrolipoyllysine + Thiamin diphosphate (R03316, EC 1.2.4.2). Catalysed by 2-oxoglutarate dehydrogenase E1 component: QNI11_04525. Alternatively: 2-Oxoglutarate + Enzyme N6-(lipoyl)lysine <=> [Dihydrolipoyllysine-residue succinyltransferase] S-succinyldihydrolipoyllysine + CO2 (R01700, EC 1.2.4.2). Catalysed by 2-oxoglutarate dehydrogenase E1 component: QNI11_04525.
Step 5: [Dihydrolipoyllysine-residue succinyltransferase] S-succinyldihydrolipoyllysine => Succinyl-CoA + Enzyme N6-(dihydrolipoyl)lysine. Succinyl-CoA + Enzyme N6-(dihydrolipoyl)lysine <=> CoA + [Dihydrolipoyllysine-residue succinyltransferase] S-succinyldihydrolipoyllysine (R02570, EC 2.3.1.61). Catalysed by 2-oxoglutarate dehydrogenase E2 component (dihydrolipoamide succinyltransferase): odhB (QNI11_04520).
Step 6: Enzyme N6-(dihydrolipoyl)lysine <=> Enzyme N6-(lipoyl)lysine. Enzyme N6-(dihydrolipoyl)lysine + NAD+ <=> Enzyme N6-(lipoyl)lysine + NADH + H+ (R07618, EC 1.8.1.4). Catalysed by dihydrolipoyl dehydrogenase: lpdA (QNI11_04485), lpdA (QNI11_08850), lpdA (QNI11_20350), QNI11_22885.
Step 7: Succinyl-CoA <=> Succinate. ATP + Succinate + CoA <=> ADP + Orthophosphate + Succinyl-CoA (R00405, EC 6.2.1.5). Catalysed by succinyl-CoA synthetase alpha subunit: sucD (QNI11_04540); succinyl-CoA synthetase beta subunit: sucC (QNI11_04550).
Step 8: Succinate <=> Fumarate. Quinone + Succinate <=> Hydroquinone + Fumarate (R02164, EC 1.3.5.1). Catalysed by succinate dehydrogenase flavoprotein subunit: sdhA (QNI11_04605); succinate dehydrogenase iron-sulfur subunit: QNI11_04620; succinate dehydrogenase cytochrome b subunit: sdhC (QNI11_04595); succinate dehydrogenase membrane anchor subunit: sdhD (QNI11_04600).
Step 9: Fumarate <=> (S)-Malate. (S)-Malate <=> Fumarate + H2O (R01082, EC 4.2.1.2). Catalysed by fumarate hydratase, class II: fumC (QNI11_10415).
Step 10: (S)-Malate <=> Oxaloacetate. (S)-Malate + NAD+ <=> Oxaloacetate + NADH + H+ (R00342, EC 1.1.1.37). Catalysed by malate dehydrogenase: mdh (QNI11_04560).

## Reaction sequence 5
Step 1: Pyruvate <=> (S)-2-Acetolactate. (S)-2-Acetolactate + CO2 <=> 2 Pyruvate (R00226, EC 2.2.1.6). Catalysed by acetolactate synthase I/II/III large subunit: QNI11_06610, QNI11_10540, QNI11_12965, QNI11_23240; acetolactate synthase I/III small subunit: ilvN (QNI11_10550).
Step 2: (S)-2-Acetolactate <=> 3-Hydroxy-3-methyl-2-oxobutanoic acid (R05071, EC 1.1.1.86). Catalysed by ketol-acid reductoisomerase: ilvC (QNI11_07560).
Step 3: 3-Hydroxy-3-methyl-2-oxobutanoic acid => (R)-2,3-Dihydroxy-3-methylbutanoate. (R)-2,3-Dihydroxy-3-methylbutanoate + NADP+ <=> 3-Hydroxy-3-methyl-2-oxobutanoic acid + NADPH + H+ (R04440, EC 1.1.1.86). Catalysed by ketol-acid reductoisomerase: ilvC.
* Alternative to steps 2-3: (S)-2-Acetolactate => (R)-2,3-Dihydroxy-3-methylbutanoate. (R)-2,3-Dihydroxy-3-methylbutanoate + NADP+ <=> (S)-2-Acetolactate + NADPH + H+ (R04439, EC 1.1.1.86). Catalysed by ketol-acid reductoisomerase: ilvC.
Step 4: (R)-2,3-Dihydroxy-3-methylbutanoate <=> 3-Methyl-2-oxobutanoic acid. (R)-2,3-Dihydroxy-3-methylbutanoate <=> 3-Methyl-2-oxobutanoic acid + H2O (R04441, EC 4.2.1.9). Catalysed by dihydroxy-acid dehydratase: ilvD (QNI11_20450), ilvD (QNI11_23025).
Step 5: 3-Methyl-2-oxobutanoic acid <=> L-Valine. L-Valine + 2-Oxoglutarate <=> 3-Methyl-2-oxobutanoic acid + L-Glutamate (R01214, EC 2.6.1.42). Catalysed by branched-chain amino acid aminotransferase: QNI11_03835, QNI11_04320.
Step 6: New starting compound: 2-Oxobutanoate <=> (S)-2-Aceto-2-hydroxybutanoate. Pyruvate + 2-Oxobutanoate <=> (S)-2-Aceto-2-hydroxybutanoate + CO2 (R08648, EC 2.2.1.6). Catalysed by acetolactate synthase I/II/III large subunit: QNI11_06610, QNI11_10540, QNI11_12965, QNI11_23240; acetolactate synthase I/III small subunit: ilvN.
Step 7: (S)-2-Aceto-2-hydroxybutanoate <=> (R)-3-Hydroxy-3-methyl-2-oxopentanoate (R05069, EC 1.1.1.86). Catalysed by ketol-acid reductoisomerase: ilvC.
Step 8: (R)-3-Hydroxy-3-methyl-2-oxopentanoate => (R)-2,3-Dihydroxy-3-methylpentanoate. (R)-2,3-Dihydroxy-3-methylpentanoate + NADP+ <=> (R)-3-Hydroxy-3-methyl-2-oxopentanoate + NADPH + H+ (R05068, EC 1.1.1.86). Catalysed by ketol-acid reductoisomerase: ilvC.
Step 9: (R)-2,3-Dihydroxy-3-methylpentanoate <=> (S)-3-Methyl-2-oxopentanoic acid. (R)-2,3-Dihydroxy-3-methylpentanoate <=> (S)-3-Methyl-2-oxopentanoic acid + H2O (R05070, EC 4.2.1.9). Catalysed by dihydroxy-acid dehydratase: ilvD.
Step 10: (S)-3-Methyl-2-oxopentanoic acid <=> L-Isoleucine. L-Isoleucine + 2-Oxoglutarate <=> (S)-3-Methyl-2-oxopentanoic acid + L-Glutamate (R02199, EC 2.6.1.42). Catalysed by branched-chain amino acid aminotransferase: QNI11_03835, QNI11_04320.

## Reaction sequence 6
Step 1: 5-Phospho-alpha-D-ribose 1-diphosphate + L-Glutamine <=> 5-Phosphoribosylamine. 5-Phosphoribosylamine + Diphosphate + L-Glutamate <=> L-Glutamine + 5-Phospho-alpha-D-ribose 1-diphosphate + H2O (R01072, EC 2.4.2.14). Catalysed by amidophosphoribosyltransferase: purF (QNI11_08195).
Step 2: 5-Phosphoribosylamine <=> 5'-Phosphoribosylglycinamide. ATP + 5-Phosphoribosylamine + Glycine <=> ADP + Orthophosphate + 5'-Phosphoribosylglycinamide (R04144, EC 6.3.4.13). Catalysed by phosphoribosylamine---glycine ligase: purD (QNI11_14905).
Step 3: 5'-Phosphoribosylglycinamide <=> 5'-Phosphoribosyl-N-formylglycinamide. 10-Formyltetrahydrofolate + 5'-Phosphoribosylglycinamide <=> Tetrahydrofolate + 5'-Phosphoribosyl-N-formylglycinamide (R04325, EC 2.1.2.2). Catalysed by phosphoribosylglycinamide formyltransferase 1: purN (QNI11_09550).
Step 4: 5'-Phosphoribosyl-N-formylglycinamide <=> 2-(Formamido)-N1-(5'-phosphoribosyl)acetamidine. ATP + 5'-Phosphoribosyl-N-formylglycinamide + L-Glutamine + H2O <=> ADP + Orthophosphate + 2-(Formamido)-N1-(5'-phosphoribosyl)acetamidine + L-Glutamate (R04463, EC 6.3.5.3). Catalysed by phosphoribosylformylglycinamidine synthase subunit PurS: purS (QNI11_09370); phosphoribosylformylglycinamidine synthase subunit PurQ / glutaminase: purQ (QNI11_09380); phosphoribosylformylglycinamidine synthase subunit PurL: purL (QNI11_08380).
Step 5: 2-(Formamido)-N1-(5'-phosphoribosyl)acetamidine <=> Aminoimidazole ribotide. ATP + 2-(Formamido)-N1-(5'-phosphoribosyl)acetamidine <=> ADP + Orthophosphate + Aminoimidazole ribotide (R04208, EC 6.3.3.1). Catalysed by phosphoribosylformylglycinamidine cyclo-ligase: purM (QNI11_09545).
Step 6: Aminoimidazole ribotide <=> 5-Carboxyamino-1-(5-phospho-D-ribosyl)imidazole. ATP + Aminoimidazole ribotide + HCO3- <=> ADP + Orthophosphate + 5-Carboxyamino-1-(5-phospho-D-ribosyl)imidazole (R07404, EC 6.3.4.18). Catalysed by 5-(carboxyamino)imidazole ribonucleotide synthase: QNI11_01010.
Step 7: 5-Carboxyamino-1-(5-phospho-D-ribosyl)imidazole <=> 1-(5-Phospho-D-ribosyl)-5-amino-4-imidazolecarboxylate (R07405, EC 5.4.99.18). Catalysed by 5-(carboxyamino)imidazole ribonucleotide mutase: purE (QNI11_01015).
Step 8: 1-(5-Phospho-D-ribosyl)-5-amino-4-imidazolecarboxylate <=> 1-(5'-Phosphoribosyl)-5-amino-4-(N-succinocarboxamide)-imidazole. ATP + 1-(5-Phospho-D-ribosyl)-5-amino-4-imidazolecarboxylate + L-Aspartate <=> ADP + Orthophosphate + 1-(5'-Phosphoribosyl)-5-amino-4-(N-succinocarboxamide)-imidazole (R04591, EC 6.3.2.6). Catalysed by phosphoribosylaminoimidazole-succinocarboxamide synthase: QNI11_09360.
Step 9: 1-(5'-Phosphoribosyl)-5-amino-4-(N-succinocarboxamide)-imidazole <=> 1-(5'-Phosphoribosyl)-5-amino-4-imidazolecarboxamide. 1-(5'-Phosphoribosyl)-5-amino-4-(N-succinocarboxamide)-imidazole <=> Fumarate + 1-(5'-Phosphoribosyl)-5-amino-4-imidazolecarboxamide (R04559, EC 4.3.2.2). Catalysed by adenylosuccinate lyase: purB (QNI11_12940).
Step 10: 1-(5'-Phosphoribosyl)-5-amino-4-imidazolecarboxamide <=> 1-(5'-Phosphoribosyl)-5-formamido-4-imidazolecarboxamide. 10-Formyltetrahydrofolate + 1-(5'-Phosphoribosyl)-5-amino-4-imidazolecarboxamide <=> Tetrahydrofolate + 1-(5'-Phosphoribosyl)-5-formamido-4-imidazolecarboxamide (R04560, EC 2.1.2.3). Catalysed by phosphoribosylaminoimidazolecarboxamide formyltransferase / IMP cyclohydrolase: purH (QNI11_04005).
Step 11: 1-(5'-Phosphoribosyl)-5-formamido-4-imidazolecarboxamide <=> IMP. IMP + H2O <=> 1-(5'-Phosphoribosyl)-5-formamido-4-imidazolecarboxamide (R01127, EC 3.5.4.10). Catalysed by phosphoribosylaminoimidazolecarboxamide formyltransferase / IMP cyclohydrolase: purH.

## Reaction sequence 7
Step 1: Uroporphyrinogen III <=> Precorrin 2. 2 S-Adenosyl-L-methionine + Uroporphyrinogen III <=> 2 S-Adenosyl-L-homocysteine + Precorrin 2 (R03194, EC 2.1.1.107). Catalysed by uroporphyrin-III C-methyltransferase / precorrin-2 dehydrogenase / sirohydrochlorin ferrochelatase: cysG (QNI11_05575), cysG (QNI11_11620); uroporphyrin-III C-methyltransferase: cobA (QNI11_16195).
Step 2: Precorrin 2 <=> Precorrin 3A. S-Adenosyl-L-methionine + Precorrin 2 <=> S-Adenosyl-L-homocysteine + Precorrin 3A + H+ (R03948, EC 2.1.1.130). Catalysed by precorrin-2/cobalt-factor-2 C20-methyltransferase: cobI (QNI11_16230).
Step 3: Precorrin 3A <=> Precorrin 3B. Precorrin 3A + Oxygen + NADH + H+ <=> Precorrin 3B + NAD+ + H2O (R05217, EC 1.14.13.83). Catalysed by precorrin-3B synthase: QNI11_16240.
Step 4: Precorrin 3B <=> Precorrin 4. S-Adenosyl-L-methionine + Precorrin 3B <=> S-Adenosyl-L-homocysteine + Precorrin 4 (R05180, EC 2.1.1.131). Catalysed by precorrin-3B C17-methyltransferase / cobalt-factor III methyltransferase: cobJ (QNI11_16225).
Step 5: Precorrin 4 <=> Precorrin 5. S-Adenosyl-L-methionine + Precorrin 4 <=> S-Adenosyl-L-homocysteine + Precorrin 5 (R05181, EC 2.1.1.133). Catalysed by precorrin-4/cobalt-precorrin-4 C11-methyltransferase: cobM (QNI11_16205).
Step 6: Precorrin 5 <=> Precorrin 6X. Precorrin 6X + Acetate + S-Adenosyl-L-homocysteine <=> Precorrin 5 + S-Adenosyl-L-methionine + H2O (R05219, EC 2.1.1.152). Catalysed by precorrin-6A synthase: cobF (QNI11_16190).
Step 7: Precorrin 6X <=> Precorrin 6Y. Precorrin 6Y + NADP+ <=> Precorrin 6X + NADPH + H+ (R05150, EC 1.3.1.54). Catalysed by precorrin-6A/cobalt-precorrin-6A reductase: QNI11_16220.
Step 8: Precorrin 6Y <=> Precorrin 8X. 2 S-Adenosyl-L-methionine + Precorrin 6Y <=> 2 S-Adenosyl-L-homocysteine + Precorrin 8X + CO2 (R05149, EC 2.1.1.132). Catalysed by precorrin-6B C5,15-methyltransferase / cobalt-precorrin-6B C5,C15-methyltransferase: cbiE (QNI11_16215).
Step 9: Precorrin 8X <=> Hydrogenobyrinate (R05177, EC 5.4.99.61). Catalysed by precorrin-8X/cobalt-precorrin-8 methylmutase: QNI11_16235.
Step 10: Hydrogenobyrinate <=> Hydrogenobyrinate a,c diamide. Hydrogenobyrinate + 2 L-Glutamine + 2 ATP + 2 H2O <=> Hydrogenobyrinate a,c diamide + 2 Orthophosphate + 2 L-Glutamate + 2 ADP (R05224, EC 6.3.5.9). Catalysed by cobyrinic acid a,c-diamide synthase: QNI11_16200.
Step 11: Hydrogenobyrinate a,c diamide <=> Cob(II)yrinate a,c diamide. Hydrogenobyrinate a,c diamide + Cobalt ion + ATP + H2O <=> Cob(II)yrinate a,c diamide + Orthophosphate + ADP + H+ (R05227, EC 6.6.1.2). Catalysed by cobaltochelatase CobN: cobN (QNI11_16245); cobaltochelatase CobS: cobS (QNI11_14565); cobaltochelatase CobT: cobT (QNI11_14595).

## Reaction sequence 8
Step 1: 5-Phospho-alpha-D-ribose 1-diphosphate <=> 1-(5-Phospho-D-ribosyl)-ATP. 1-(5-Phospho-D-ribosyl)-ATP + Diphosphate <=> ATP + 5-Phospho-alpha-D-ribose 1-diphosphate (R01071, EC 2.4.2.17). Catalysed by ATP phosphoribosyltransferase: hisG (QNI11_17800); ATP phosphoribosyltransferase regulatory subunit: QNI11_17805.
Step 2: 1-(5-Phospho-D-ribosyl)-ATP <=> Phosphoribosyl-AMP. 1-(5-Phospho-D-ribosyl)-ATP + H2O <=> Phosphoribosyl-AMP + Diphosphate (R04035, EC 3.6.1.31). Catalysed by phosphoribosyl-ATP pyrophosphohydrolase: QNI11_07150.
Step 3: Phosphoribosyl-AMP <=> 5-(5-Phospho-D-ribosylaminoformimino)-1-(5-phosphoribosyl)-imidazole-4-carboxamide. Phosphoribosyl-AMP + H2O <=> 5-(5-Phospho-D-ribosylaminoformimino)-1-(5-phosphoribosyl)-imidazole-4-carboxamide (R04037, EC 3.5.4.19). Catalysed by phosphoribosyl-AMP cyclohydrolase: hisI (QNI11_11455).
Step 4: 5-(5-Phospho-D-ribosylaminoformimino)-1-(5-phosphoribosyl)-imidazole-4-carboxamide <=> N-(5'-Phospho-D-1'-ribulosylformimino)-5-amino-1-(5''-phospho-D-ribosyl)-4-imidazolecarboxamide (R04640, EC 5.3.1.16). Catalysed by phosphoribosylformimino-5-aminoimidazole carboxamide ribotide isomerase: hisA (QNI11_07175).

This pathway is Metabolic pathways - Sagittula sp. MA-2.
KEGG pathway sagz01100
Class: Pathway map
